KBase model GCF_000724485.1: Lysine degradation
Organism: Bacillus methanolicus MGA3
4 reactions and 11 genes.
The model file names no subsystems; reactions are grouped by the subsystem or pathway that their identifiers have in BiGG, VMH, KEGG or MetaCyc, so a group may be only a fragment of its pathway.

1. L-lysine carboxy-lyase (cadaverine-forming) (rxn00322_c0), EC 4.1.1.18
   L-Lysine + H+ => CO2 + Cadaverine  (cytosol)
   Genes: BMMGA3_RS05170

2. 6-Amino-2-oxohexanoate cyclation (rxn02916_c0)
   2-Oxo-6-aminocaproate => H2O + H+ + delta1-Piperideine-2-carboxylate  (cytosol)

3. L-Lysine 2,3-aminomutase (rxn00321_c0), EC 5.4.3.2
   L-Lysine <=> L-beta-Lysine  (cytosol)
   Genes: BMMGA3_RS02470 and BMMGA3_RS09715

4. Butanoyl-CoA:(acceptor) 2,3-oxidoreductase (rxn00868_c0), EC 1.3.1.44, 1.3.8.1
   NADH + H+ + Crotonyl-CoA => NAD + Butyryl-CoA  (cytosol)
   Genes: BMMGA3_RS01855 and BMMGA3_RS15625 and BMMGA3_RS08265 and BMMGA3_RS13925 and BMMGA3_RS15630 and BMMGA3_RS08170 and BMMGA3_RS07730 and BMMGA3_RS11440